One subsystem of KBase model GCF_000012385.1, a genome-scale metabolic model of Rickettsia bellii RML369-C: 5 reactions and 1 gene.
The model file names no subsystems; reactions are grouped by the subsystem or pathway that their identifiers have in BiGG, VMH, KEGG or MetaCyc, so a group may be only a fragment of its pathway.

- H2O + S-Adenosyl-homocysteine <-> Homocysteine + Adenosine in the cytosol. S-Adenosyl-L-homocysteine hydrolase (EC 3.3.1.1), encoded by RBE_RS06815. KEGG R00192.
- Homocysteine + 5-Methyltetrahydrofolate -> L-Methionine + Tetrahydrofolate in the cytosol. 5-Methyltetrahydrofolate:L-homocysteine S-methyltransferase (EC 2.1.1.13), no gene assigned. KEGG R00946.
- H+ + H2S + phosphoserine -> Phosphate + L-Cysteine in the cytosol. O-phospho-L-serine:hydrogen-sulfide 2-amino-2-carboxyethyltransferase (EC 2.5.1.65), no gene assigned. KEGG R07274.
- Succinyl-CoA + L-Homoserine -> CoA + O-Succinyl-L-homoserine in the cytosol. Succinyl-CoA:L-homoserine O-succinyltransferase (EC 2.3.1.46), no gene assigned. KEGG R01777.
- H2S + O-Succinyl-L-homoserine -> Succinate + Homocysteine in the cytosol. O4-succinyl-L-homoserine:hydrogen sulfide S-(3-amino-3-carboxypropyl)transferase (EC 2.5.1.-, 2.5.1.48), no gene assigned. KEGG R01288.

Subsystem: Cysteine and methionine metabolism